1781.90 (emmamglass/ProbioticsAndWomensHealth): Valine, leucine and isoleucine biosynthesis
Organism: Mycobacterium marinum
17 reactions and 16 genes.
The model file names no subsystems; reactions are grouped by the subsystem or pathway that their identifiers have in BiGG, VMH, KEGG or MetaCyc, so a group may be only a fragment of its pathway.
Identifiers like mmi:MMAR_0432 are KEGG genes, often of other species, which seem to stand in for this genome's matching genes.

reaction | equation | compartment | EC | gene rule | PMID
rxn27818_c: Dihydroxy-Acid Dehydratase | 2,3-Dihydroxy-3-methylvalerate -> 3MOP + H2O | cytosol | 4.2.1.9 | mmi:MMAR_0432 | -
rxn31783_c: (R)-2,3-Dihydroxy-3-methylbutanoate:NADP+ oxidoreductase | NADP + 2,3-Dihydroxy-isovalerate <-> NADPH + H+ + 2-Oxo-3-hydroxyisovalerate | cytosol | 1.1.1.86 | mmi:MMAR_1712 | -
rxn32500_c: (S)-2-Acetolactate methylmutase | (2S)-2-hydroxy-2-methyl-3-oxobutanoate <-> 2-Oxo-3-hydroxyisovalerate | cytosol | 1.1.1.86, 5.4.99.3 | mmi:MMAR_1712 | -
rxn31982_c: (R)-2,3-Dihydroxy-3-methylpentanoate:NADP+ oxidoreductase | NADP + 2,3-Dihydroxy-3-methylvalerate <-> NADPH + H+ + (R)-3-Hydroxy-3-methyl-2-oxopentanoate | cytosol | 1.1.1.86 | mmi:MMAR_1712 | -
rxn32798_c: (S)-2-Aceto-2-hydroxybutanoate:NADP+ oxidoreductase (isomerizing) | 2-Aceto-2-hydroxybutanoate <-> (R)-3-Hydroxy-3-methyl-2-oxopentanoate | cytosol | 1.1.1.86, 5.4.99.3 | mmi:MMAR_1712 | -
rxn30334_c: (S)-2-acetolactate pyruvate-lyase (carboxylating) | 2 Pyruvate + H+ -> CO2 + (2S)-2-hydroxy-2-methyl-3-oxobutanoate | cytosol | 2.2.1.6, 4.1.3.18 | mli:MULP_05245 or mmi:MMAR_2332 or mli:MULP_03513 or mli:MULP_02445 or mmi:MMAR_1710 or mmi:MMAR_1508 or mul:MUL_1948 | -
rxn35351_c: (R)-2,3-Dihydroxy-3-methylbutanoate:NADP+ oxidoreductase (isomerizing) | (2S)-2-hydroxy-2-methyl-3-oxobutanoate + NADPH + H+ <-> NADP + (2R)-2,3-dihydroxy-3-methylbutanoate | cytosol | 1.1.1.86 | mmi:MMAR_1712 | -
rxn35527_c: (R)-2,3-Dihydroxy-3-methylbutanoate hydro-lyase | (2R)-2,3-dihydroxy-3-methylbutanoate -> 3-Methyl-2-oxobutanoate + H2O | cytosol | 4.2.1.9 | mmi:MMAR_0432 | -
rxn30151_c: 2-Isopropylmalate Synthase | H2O + Acetyl-CoA + 3-Methyl-2-oxobutanoate -> 2-Isopropylmalate + CoA + H+ | cytosol | 2.3.3.13, 4.1.3.12 | sku:Sulku_2675 or mmi:MMAR_5225 or rop:ROP_52150 | -
rxn27543_c: Isopropylmalate Isomerase | 2-Isopropylmalate <-> H2O + 2-Isopropylmaleate | cytosol | 4.2.1.33 | mul:MUL_1969 or mmi:MMAR_1726 | -
rxn33015_c: Isopropylmalate Isomerase | 3-Isopropylmalate <-> 2-Isopropylmaleate + H2O | cytosol | 4.2.1.33 | mul:MUL_1969 or mmi:MMAR_1726 | -
rxn29946_c: Valine--Pyruvate Aminotransferase | Pyruvate + L-Valine <-> L-Alanine + 3-Methyl-2-oxobutanoate | cytosol | 2.6.1.66 | mul:MUL_0573 | -
rxn32196_c: (R)-2-Methylmalate Hydro-Lyase | D-Citramalate <-> H2O + Citraconate | cytosol | 4.2.1.35 | mul:MUL_1969 or mmi:MMAR_1726 | -
rxn33387_c: 2-methylmaleate hydratase | Citraconate + H2O <-> D-erythro-3-Methylmalate | cytosol | - | mul:MUL_1969 or mmi:MMAR_1726 | -
rxn32091_c: (2R,3S)-3-methylmalate:NAD+ oxidoreductase | NAD + D-erythro-3-Methylmalate -> NADH + CO2 + 2-Oxobutyrate | cytosol | 1.1.1.85 | mmi:MMAR_1716 | -
rxn27667_c: Acetolactate Synthase | Pyruvate + H+ + 2-Oxobutyrate <-> CO2 + 2-Aceto-2-hydroxybutanoate | cytosol | 2.2.1.6 | mli:MULP_05245 or mmi:MMAR_2332 or mli:MULP_03513 or mli:MULP_02445 or mmi:MMAR_1710 or mmi:MMAR_1508 or mul:MUL_1948 | -
rxn37956_c: (2R,3S)-3-isopropylmalate:NAD+ oxidoreductase | NAD + 3-Isopropylmalate <-> 2-isopropyl-3-oxosuccinate + NADH + H+ | cytosol | 1.1.1.85 | mmi:MMAR_1716 | -